Starch and sucrose metabolism in Coprobacillus cateniformis
Subsystem of 100884.0 (lanl/friendlyNets), a genome-scale metabolic model of Coprobacillus cateniformis. It holds 7 reactions and 12 genes.
The model file names no subsystems; reactions are grouped by the subsystem or pathway that their identifiers have in BiGG, VMH, KEGG or MetaCyc, so a group may be only a fragment of its pathway.

1. ATP:alpha-D-glucose-1-phosphate adenylyltransferase, EC 2.7.7.27
   ATP + Glucose-1-phosphate -> ADPglucose + PPi  (cytosol)
   Genes: EFW03722.1 and EFW03721.1

2. Maltose:phosphate 1-beta-D-glucosyltransferase, EC 2.4.1.8
   Phosphate + Maltose <-> beta-D-Glucose 1-phosphate + D-Glucose  (cytosol)
   Genes: EFW06659.1

3. Amylomaltase (maltotetraose), EC 2.4.1.25, 2.4.1.8, 3.2.1.20
   Maltose + Maltotetraose <-> D-Glucose + Maltopentaose  (cytosol)
   Genes: EFW03999.1

4. Amylomaltase (maltopentaose), EC 2.4.1.25, 2.4.1.8, 3.2.1.20
   Maltose + Maltopentaose <-> Maltohexaose + D-Glucose  (cytosol)
   Genes: EFW03999.1

5. Amylomaltase (maltotriose), EC 2.4.1.25, 2.4.1.8, 3.2.1.20
   Amylotriose + Maltose <-> D-Glucose + Maltotetraose  (cytosol)
   Genes: EFW03999.1

6. Maltose-6'-phosphate 6-phosphoglucohydrolase, EC 3.2.1.122
   H2O + maltose-6-phosphate -> D-Glucose + D-glucose-6-phosphate  (cytosol)
   Genes: EFW05787.1 or EFW05710.1 or EFW04652.1

7. cellobiose glucohydrolase, EC 3.2.1.21, 3.2.1.74
   CELB + H2O -> 2 D-Glucose  (cytosol)
   Genes: EFW03759.1 or EFW06586.1 or EFW06474.1 or EFW06420.1 or EFW03984.1

Genes: EFW03999.1, EFW03722.1, EFW03721.1, EFW06659.1, EFW05787.1, EFW05710.1, EFW04652.1, EFW03759.1, EFW06586.1, EFW06474.1, EFW06420.1, EFW03984.1